Pathway: Glycolysis / Gluconeogenesis - Helicobacter pylori Puno120
KEGG pathway hep00010
Organism: Helicobacter pylori Puno120 (Prokaryotes > Bacteria > Campylobacterota > Helicobacter)
Derived from the reference map by orthology, which does not show that the pathway is active here.
Class: Metabolism > Carbohydrate metabolism

Glycolysis is the process of converting glucose into pyruvate and generating small amounts of ATP (energy) and NADH (reducing power). It is a central pathway that produces important precursor metabolites: six-carbon compounds of glucose-6P and fructose-6P and three-carbon compounds of glycerone-P, glyceraldehyde-3P, glycerate-3P, phosphoenolpyruvate, and pyruvate. Acetyl-CoA, another important precursor metabolite, is produced by oxidative decarboxylation of pyruvate. When the enzyme genes of this pathway are examined in completely sequenced genomes, the reaction steps of three-carbon compounds from glycerone-P to pyruvate form a conserved core module, which is found in almost all organisms and which sometimes contains operon structures in bacterial genomes. Gluconeogenesis is a synthesis pathway of glucose from noncarbohydrate precursors. It is essentially a reversal of glycolysis with minor variations of alternative paths.

Glycolysis (Embden-Meyerhof pathway), glucose => pyruvate (module M00001, partly present)
Step 1: alpha-D-Glucose => alpha-D-Glucose 6-phosphate. ATP + alpha-D-Glucose <=> ADP + alpha-D-Glucose 6-phosphate (R01786, EC 2.7.1.2). Catalysed by glucokinase: glk (HPPN120_05345).
Step 2: alpha-D-Glucose 6-phosphate <=> D-Fructose 6-phosphate (R13199, EC 5.3.1.9). Catalysed by glucose-6-phosphate isomerase: pgi (HPPN120_05690).
Step 3: D-Fructose 6-phosphate => D-Fructose 1,6-bisphosphate. Reaction R00756 or R05805. No gene is listed for this step.
Step 4: D-Fructose 1,6-bisphosphate <=> Glycerone phosphate + D-Glyceraldehyde 3-phosphate (R01068, EC 4.1.2.13). Catalysed by fructose-bisphosphate aldolase, class II: HPPN120_00895.
Step 5: Glycerone phosphate <=> D-Glyceraldehyde 3-phosphate. D-Glyceraldehyde 3-phosphate <=> Glycerone phosphate (R01015, EC 5.3.1.1). Catalysed by triosephosphate isomerase (TIM): tpiA (HPPN120_00985).
Step 6: D-Glyceraldehyde 3-phosphate <=> 3-Phospho-D-glyceroyl phosphate. D-Glyceraldehyde 3-phosphate + Orthophosphate + NAD+ <=> 3-Phospho-D-glyceroyl phosphate + NADH + H+ (R01061, EC 1.2.1.12). Catalysed by glyceraldehyde 3-phosphate dehydrogenase (phosphorylating): HPPN120_04535, HPPN120_06620.
Step 7: 3-Phospho-D-glyceroyl phosphate <=> 3-Phospho-D-glycerate. ATP + 3-Phospho-D-glycerate <=> ADP + 3-Phospho-D-glyceroyl phosphate (R01512, EC 2.7.2.3). Catalysed by phosphoglycerate kinase: pgk (HPPN120_06615).
Step 8: 3-Phospho-D-glycerate <=> 2-Phospho-D-glycerate. 2-Phospho-D-glycerate <=> 3-Phospho-D-glycerate (R01518, EC 5.4.2.12). Catalysed by 2,3-bisphosphoglycerate-independent phosphoglycerate mutase: HPPN120_04805.
Step 9: 2-Phospho-D-glycerate <=> Phosphoenolpyruvate. 2-Phospho-D-glycerate <=> Phosphoenolpyruvate + H2O (R00658, EC 4.2.1.11). Catalysed by enolase 1/2/3: eno (HPPN120_00795).
Step 10: Phosphoenolpyruvate => Pyruvate. Reaction R00200. No gene is listed for this step.

Further reactions
D-Fructose 1,6-bisphosphate => D-Fructose 6-phosphate. D-Fructose 1,6-bisphosphate + H2O <=> D-Fructose 6-phosphate + Orthophosphate (R00762, EC 3.1.3.11). Catalysed by fructose-1,6-bisphosphatase I: HPPN120_07755.
Pyruvate <=> Acetyl-CoA. 2 Reduced ferredoxin + Acetyl-CoA + CO2 + 2 H+ <=> 2 Oxidized ferredoxin + Pyruvate + CoA (R01196, EC 1.2.7.11). Catalysed by 2-oxoglutarate/2-oxoacid ferredoxin oxidoreductase subunit alpha: oorA (HPPN120_02905); 2-oxoglutarate/2-oxoacid ferredoxin oxidoreductase subunit beta: oorB (HPPN120_02910).
beta-D-Glucose => beta-D-Glucose 6-phosphate. ATP + beta-D-Glucose <=> ADP + beta-D-Glucose 6-phosphate (R01600, EC 2.7.1.2). Catalysed by glucokinase: glk.
alpha-D-Glucose 6-phosphate <=> beta-D-Glucose 6-phosphate (R02739, EC 5.3.1.9). Catalysed by glucose-6-phosphate isomerase: pgi.
alpha-D-Glucose 6-phosphate <=> beta-D-Fructose 6-phosphate (R02740, EC 5.3.1.9). Catalysed by glucose-6-phosphate isomerase: pgi.
Pyruvate <=> Phosphoenolpyruvate. ATP + Pyruvate + H2O <=> AMP + Phosphoenolpyruvate + Orthophosphate (R00199, EC 2.7.9.2). Catalysed by pyruvate, water dikinase: HPPN120_00620.
Ethanol <=> Acetaldehyde. Ethanol + NADP+ <=> Acetaldehyde + NADPH + H+ (R00746, EC 1.1.1.2). Catalysed by alcohol dehydrogenase (NADP+): HPPN120_05350.
D-Glucose 1-phosphate <=> alpha-D-Glucose 6-phosphate (R00959, EC 5.4.2.2). Catalysed by phosphomannomutase / phosphoglucomutase: HPPN120_06270.

Compounds on the reference map, across all species
Pyruvate; Acetyl-CoA; D-Glucose; Acetate; Oxaloacetate; Thiamin diphosphate; Phosphoenolpyruvate; Acetaldehyde; D-Fructose 6-phosphate; D-Glucose 1-phosphate; Glycerone phosphate; D-Glyceraldehyde 3-phosphate; (S)-Lactate; 3-Phospho-D-glycerate; beta-D-Glucose; 3-Phospho-D-glyceroyl phosphate; alpha-D-Glucose; D-Fructose 1,6-bisphosphate; Ethanol; 2-Phospho-D-glycerate; alpha-D-Glucose 6-phosphate; 2,3-Bisphospho-D-glycerate; beta-D-Glucose 6-phosphate; Salicin; 2-(alpha-Hydroxyethyl)thiamine diphosphate; Arbutin; Arbutin 6-phosphate; Salicin 6-phosphate; Enzyme N6-(lipoyl)lysine; Enzyme N6-(dihydrolipoyl)lysine; [Dihydrolipoyllysine-residue acetyltransferase] S-acetyldihydrolipoyllysine

Modules complete in this genome
Pyruvate oxidation, pyruvate => acetyl-CoA (M00307)

Related pathways
Citrate cycle (TCA cycle); Pentose phosphate pathway; Starch and sucrose metabolism; Pyruvate metabolism; Propanoate metabolism; Carbon fixation by Calvin cycle
